toluene degradation to benzoate in Serinicoccus marinus
Subsystem of Serinicoccus-marinus (paromita98/RECONSTRUCTION-OF-GENOME-SCALE-METABOLIC-MODEL), a genome-scale metabolic model of Serinicoccus marinus. It holds 14 reactions and 6 genes.

reaction | equation | compartment | EC | gene rule | PMID
rxn00957_c0: 4-hydroxybenzaldehyde:NAD+ oxidoreductase | H2O + NAD + p-Hydroxybenzaldehyde <-> 2 H+ + NADH + 4-Hydroxybenzoate | cytosol | 1.2.1.28 | NZ_CP043808_1_1169346_1170803 or NZ_CP043808_1_118565_117198 or NZ_CP043808_1_1243230_1244666 | -
rxn01293_c0: Aromatic alcohol:NAD+ oxidoreductase | NAD + Phenylcarbinol <-> H+ + NADH + Benzaldehyde | cytosol | 1.1.1.90 | - | -
rxn01032_c0: Benzaldehyde:NAD+ oxidoreductase | H2O + NAD + Benzaldehyde <-> 2 H+ + NADH + Benzoate | cytosol | 1.2.1.29 | NZ_CP043808_1_1169346_1170803 or NZ_CP043808_1_118433_117195 or NZ_CP043808_1_1233808_1234938 or NZ_CP043808_1_1243218_1244645 | -
rxn01597_c0: cyclohexanol:NAD+ oxidoreductase | H+ + NADH + Cyclohexanone <-> NAD + Hexalin | cytosol | 1.1.1.90 | - | -
rxn01902_c0: Phenylethylalcohol:NAD+ oxidoreductase | NAD + 2-phenylethanol <-> H+ + NADH + alpha-Tolualdehyde | cytosol | 1.1.1.1 | - | -
rxn02996_c0: 4-Hydroxyphenylethanol:NAD+ oxidoreductase | NAD + Tyrosol <-> H+ + NADH + 4-Hydroxyphenylacetaldehyde | cytosol | 1.1.1.1 | - | -
rxn03547_c0: p-Cumic alcohol:NAD+ oxidoreductase | NAD + p-Cumic alcohol <-> H+ + NADH + Cuminaldehyde | cytosol | 1.1.1.90 | - | -
rxn03594_c0: 4-Methylbenzyl alcohol:NAD+ oxidoreductase | NAD + 4-Tolylcarbinol <-> H+ + NADH + p-Tolualdehyde | cytosol | 1.1.1.90 | - | -
rxn03601_c0: p-Methylbenzaldehyde:NADP+ oxidoreductase | H2O + NADP + p-Tolualdehyde <-> 2 H+ + NADPH + Toluate | cytosol | 1.2.1.28 | NZ_CP043808_1_1169346_1170803 | -
rxn03649_c0: Benzyl alcohol dehydrogenase | NAD + 3-methylbenzylalcohol <-> H+ + NADH + m-Tolualdehyde | cytosol | 1.1.1.90 | - | -
rxn03935_c0: rxn03935 | H2O + NADP + m-Tolualdehyde <-> 2 H+ + NADPH + m-toluate | cytosol | 1.2.1.28 | NZ_CP043808_1_1169346_1170803 | -
rxn03650_c0: rxn03650 | NAD + 2-Methylbenzyl alcohol <-> H+ + NADH + o-Tolualdehyde | cytosol | 1.1.1.90 | - | -
rxn03934_c0: rxn03934 | H2O + NADP + o-Tolualdehyde <-> 2 H+ + NADPH + o-Toluate | cytosol | 1.2.1.28 | NZ_CP043808_1_1169346_1170803 | -
rxn07482_c0: 3-hydroxybenzaldehyde:NAD+ oxidoreductase | H2O + NAD + 3-Hydroxybenzaldehyde <-> 2 H+ + NADH + 3-Hydroxybenzoate | cytosol | 1.2.1.28 | NZ_CP043808_1_1169346_1170803 or NZ_CP043808_1_118565_117198 or NZ_CP043808_1_1243230_1244666 | -